EMBL GEMs Weissella cibaria CH2: Methionine Metabolism
Organism: Weissella cibaria CH2
20 reactions and 9 genes.
The model file names no subsystems; reactions are grouped by the subsystem or pathway that their identifiers have in BiGG, VMH, KEGG or MetaCyc, so a group may be only a fragment of its pathway.

reaction | equation | compartment | EC | gene rule | PMID
Homoserine O trans acetylase | Acetyl-CoA + L-Homoserine ⇌ CoA + O Acetyl L homoserine | cytosol | 2.3.1.31 | WP_052497314.1 or WP_060655563.1 | -
O acetylhomoserine  thiol  lyase | Hydrogen sulfide + O Acetyl L homoserine → Acetate + H+ + L-Homocysteine | cytosol | 2.5.1.49 | WP_060653637.1 or WP_060655563.1 | -
METS | 5-Methyltetrahydrofolate + L-Homocysteine → L-Methionine + 5,6,7,8-Tetrahydrofolate | cytosol | 2.1.1.13 | - | -
Methionine adenosyltransferase | ATP + H2O + L-Methionine → S-Adenosyl-L-methionine + Phosphate + Diphosphate | cytosol | 2.5.1.6 | WP_043708055.1 | -
Cytosine 5 methyltransferase | S-Adenosyl-L-methionine + Cytosine ⇌ S-Adenosyl-L-homocysteine + H+ + 5-Methylcytosine | cytosol | 2.1.1.37 | - | -
S-adenosylhomocysteine nucleosidase | S-Adenosyl-L-homocysteine + H2O → Adenine + S-Ribosyl-L-homocysteine | cytosol | 3.2.2.9 | WP_043712173.1 | -
S-ribosylhomocysteine cleavage enzyme | S-Ribosyl-L-homocysteine → 4,5-dihydroxy-2,3-pentanedione + L-Homocysteine | cytosol | 4.4.1.21 | WP_043707951.1 | -
4,5-dihydroxy-2,3-pentanedione cyclization (spontaneous) | 4,5-dihydroxy-2,3-pentanedione → H2O + 4-hydroxy-5-methyl-3(2H)-furanone | cytosol | - | none (spontaneous) | -
Methionine g lyase | H2O + L-Methionine → 2-Oxobutanoate + Ammonium + Methanethiol | cytosol | 4.4.1.11 | - | -
Methionine oxidation (spontaneous) | Hydrogen peroxide + L-Methionine → H2O + L-Methionine Sulfoxide | cytosol | - | none (spontaneous) | -
L-methionine-S-oxide reductase | L-Methionine Sulfoxide + Reduced thioredoxin → H2O + L-Methionine + Oxidized thioredoxin | cytosol | 1.8.4.14 | WP_043708939.1 | -
Methionine oxidation 2 (spontaneous) | Hydrogen peroxide + L-Methionine → H2O + L-methionine-R-sulfoxide | cytosol | - | none (spontaneous) | -
L-methionine-R-sulfoxide reductase | L-methionine-R-sulfoxide + Reduced thioredoxin → H2O + L-Methionine + Oxidized thioredoxin | cytosol | 1.8.4.14 | WP_043708939.1 | -
Metb1 | L-Cysteine + O Acetyl L homoserine → Acetate + L-Cystathionine + H+ | cytosol | 2.5.1.48 | WP_060653637.1 | -
Cystathionine b-lyase | L-Cystathionine + H2O → L-Homocysteine + Ammonium + Pyruvate | cytosol | 4.4.1.8 | WP_060654134.1 or WP_060655476.1 or WP_060655563.1 | -
Homoserine O-succinyltransferase | L-Homoserine + Succinyl-CoA → CoA + O-Succinyl-L-homoserine | cytosol | 2.3.1.46 | WP_052497314.1 | -
O-succinylhomoserine lyase (L-cysteine) | L-Cysteine + O-Succinyl-L-homoserine → L-Cystathionine + H+ + Succinate | cytosol | 2.5.1.48 | WP_060653637.1 or WP_060655476.1 or WP_060655563.1 | -
O succinylhomoserine lyase  H2S | Hydrogen sulfide + O-Succinyl-L-homoserine → L-Homocysteine + Succinate | cytosol | 2.5.1.-, 2.5.1.48 | WP_060655476.1 | -
O-succinylhomoserine lyase (H2S) | Hydrogen sulfide + O-Succinyl-L-homoserine → H+ + L-Homocysteine + Succinate | cytosol | 2.5.1.48 | WP_060653637.1 or WP_060655563.1 | -
O succinylhomoserine lyase  elimination   reversible | H2O + O-Succinyl-L-homoserine → 2-Oxobutanoate + H+ + Ammonium + Succinate | cytosol | 4.2.99.9 | WP_060653637.1 or WP_060655476.1 | -